AGORA2 Bacteroides vulgatus dnLKV7: Methane metabolism
Organism: Bacteroides vulgatus dnLKV7
3 reactions and 4 genes.

1. 6-phospho-3-hexuloisomerase (6P3HXI), EC 5.3.1.27
   D-arabino-6-Phospho-hex-3-ulose <-> D-Fructose 6-phosphate  (cytosol)
   Genes: C800_RS11515 or WP_005851486.1

2. alpha,beta-Dihydroxyethyl-TPP:formaldehyde glycolaldehydetransferase (FALDGAT)
   alpha,beta-Dihydroxyethyl-ThDP + formaldehyde <-> glycerone + H+ + Thiamine diphosphate  (cytosol)
   Genes: WP_032934939.1 or WP_016270488.1

3. D-Xylulose-5-phosphate:formaldehyde glycolaldehydetransferase (X5PGAT)
   formaldehyde + D-xylulose 5-phosphate(2-) <-> glycerone + Glyceraldehyde 3-phosphate  (cytosol)
   Genes: WP_032934939.1 or WP_016270488.1

Genes: C800_RS11515, WP_005851486.1, WP_032934939.1, WP_016270488.1